78346.15 (emmamglass/ProbioticsAndWomensHealth): Biotin metabolism
Organism: Bifidobacterium ruminantium
4 reactions and 4 genes.
The model file names no subsystems; reactions are grouped by the subsystem or pathway that their identifiers have in BiGG, VMH, KEGG or MetaCyc, so a group may be only a fragment of its pathway.
The model names genes by KEGG entries, such as sgl:SG1466. These are probably homologs, not this organism's own genes.

- 7-8-Diaminononanoate + ATP + CO2 → Dethiobiotin + ADP + Phosphate + 3 H+ in the cytosol. 7,8-Diaminononanoate:carbon-dioxide cyclo-ligase (EC 6.3.3.3), encoded by sgl:SG1466.
- S-Adenosyl-L-methionine + Malonyl-CoA ⇌ Malonyl-CoA methyl ester + S-Adenosyl-homocysteine in the cytosol. S-Adenosyl-L-Methionine:Malonyl-Coa O-Methyltransferase (EC 2.1.1.197), encoded by aid:CTZ23_11405.
- BIOT + ATP → Biotinyl-5-AMP + PPi in the cytosol. Biotin:CoA ligase (AMP-forming) (EC 6.2.1.11, 6.3.4.10, 6.3.4.11), encoded by wci:WS105_0555 or bad:BAD_0251.
- Apo-[carboxylase] + Biotinyl-5-AMP ⇌ Holo-[carboxylase] + AMP + 2 H+ in the cytosol. Biotinyl-5'-AMP:apo-[carboxylase] ligase (AMP-forming) (EC 6.3.4.10, 6.3.4.11, 6.3.4.15), encoded by wci:WS105_0555 or bad:BAD_0251.

Genes: sgl:SG1466, aid:CTZ23_11405, wci:WS105_0555, bad:BAD_0251